Nucleotide metabolism - Marinobacter sp. CP1
KEGG pathway mari01232
Organism: Marinobacter sp. CP1 (Prokaryotes > Bacteria > other Gammaproteobacteria > Marinobacter)
Projected from a reference pathway through KEGG orthologs, so not all of it need apply to this organism.
Only part of this genome's gene assignments is listed here.
Class: Pathway map

Deoxyribonucleotide biosynthesis, ADP/GDP/CDP/UDP => dATP/dGTP/dCTP/dUTP (module M00053, complete in this genome):
1. ADP => dADP. dADP + Thioredoxin disulfide + H2O <=> Thioredoxin + ADP (R02017, EC 1.17.4.1). Catalysed by ribonucleoside-diphosphate reductase alpha chain: ACP86_08660, ACP86_18255; ribonucleoside-diphosphate reductase beta chain: ACP86_08655.
2. dADP <=> dATP. ATP + dADP <=> ADP + dATP (R01137, EC 2.7.4.6). Catalysed by nucleoside-diphosphate kinase: ACP86_18455.
3. New starting compound: GDP => dGDP. dGDP + Thioredoxin disulfide + H2O <=> GDP + Thioredoxin (R02019, EC 1.17.4.1). Catalysed by ribonucleoside-diphosphate reductase alpha chain: ACP86_08660, ACP86_18255; ribonucleoside-diphosphate reductase beta chain: ACP86_08655.
4. dGDP <=> dGTP. ATP + dGDP <=> ADP + dGTP (R01857, EC 2.7.4.6). Catalysed by nucleoside-diphosphate kinase: ACP86_18455.
5. New starting compound: CDP => dCDP. dCDP + Thioredoxin disulfide + H2O <=> Thioredoxin + CDP (R02024, EC 1.17.4.1). Catalysed by ribonucleoside-diphosphate reductase alpha chain: ACP86_08660, ACP86_18255; ribonucleoside-diphosphate reductase beta chain: ACP86_08655.
6. dCDP <=> dCTP. ATP + dCDP <=> ADP + dCTP (R02326, EC 2.7.4.6). Catalysed by nucleoside-diphosphate kinase: ACP86_18455.
7. New starting compound: UDP <=> dUDP. dUDP + Thioredoxin disulfide + H2O <=> Thioredoxin + UDP (R02018, EC 1.17.4.1). Catalysed by ribonucleoside-diphosphate reductase alpha chain: ACP86_08660, ACP86_18255; ribonucleoside-diphosphate reductase beta chain: ACP86_08655.
8. dUDP <=> dUTP. ATP + dUDP <=> ADP + dUTP (R02331, EC 2.7.4.6). Catalysed by nucleoside-diphosphate kinase: ACP86_18455.

Pyrimidine deoxyribonucleotide biosynthesis, UDP => dTTP (module M00938, complete in this genome):
1. UDP <=> dUDP. Reaction R02018 (ACP86_08660, ACP86_18255, ACP86_08655), as in step 7 of module M00053.
2. dUDP <=> dUTP. Reaction R02331 (ACP86_18455), as in step 8 of module M00053.
3. dUTP => dUMP. dUTP + H2O <=> dUMP + Diphosphate (R02100, EC 3.6.1.23). Catalysed by dUTP diphosphatase: ACP86_07115.
4. dUMP => dTMP. dUMP + 5,10-Methylenetetrahydrofolate <=> Dihydrofolate + dTMP (R02101, EC 2.1.1.45). Catalysed by thymidylate synthase: ACP86_14340.
5. dTMP => dTDP. ATP + dTMP <=> ADP + dTDP (R02094, EC 2.7.4.9). Catalysed by dTMP kinase: ACP86_01195.
6. dTDP <=> dTTP. ATP + dTDP <=> ADP + dTTP (R02093, EC 2.7.4.6). Catalysed by nucleoside-diphosphate kinase: ACP86_18455.

Guanine ribonucleotide biosynthesis, IMP => GDP,GTP (module M00050, complete in this genome):
1. IMP => Xanthosine 5'-phosphate. IMP + NAD+ + H2O <=> Xanthosine 5'-phosphate + NADH + H+ (R01130, EC 1.1.1.205). Catalysed by IMP dehydrogenase: ACP86_00405.
2. Xanthosine 5'-phosphate => GMP. ATP + Xanthosine 5'-phosphate + Ammonia <=> AMP + Diphosphate + GMP (R01230, EC 6.3.5.2). Catalysed by GMP synthase (glutamine-hydrolysing): guaA (ACP86_00400), ACP86_15595. Alternatively: ATP + Xanthosine 5'-phosphate + L-Glutamine + H2O <=> AMP + Diphosphate + GMP + L-Glutamate (R01231, EC 6.3.5.2). Catalysed by GMP synthase (glutamine-hydrolysing): guaA, ACP86_15595.
3. GMP <=> GDP. ATP + GMP <=> ADP + GDP (R00332, EC 2.7.4.8). Catalysed by guanylate kinase: ACP86_12640.
4. GDP <=> GTP. ATP + GDP <=> ADP + GTP (R00330, EC 2.7.4.6). Catalysed by nucleoside-diphosphate kinase: ACP86_18455.

Pyrimidine ribonucleotide biosynthesis, UMP => UDP/UTP,CDP/CTP (module M00052, complete in this genome):
1. UMP <=> UDP. ATP + UMP <=> ADP + UDP (R00158, EC 2.7.4.22). Catalysed by uridylate kinase: ACP86_16715.
2. UDP <=> UTP. ATP + UDP <=> ADP + UTP (R00156, EC 2.7.4.6). Catalysed by nucleoside-diphosphate kinase: ACP86_18455.
3. UTP => CTP. ATP + UTP + Ammonia <=> ADP + Orthophosphate + CTP (R00571, EC 6.3.4.2). Catalysed by CTP synthase: pyrG (ACP86_17370). Alternatively: ATP + UTP + L-Glutamine + H2O <=> ADP + Orthophosphate + CTP + L-Glutamate (R00573, EC 6.3.4.2). Catalysed by CTP synthase: pyrG.
4. CTP <=> CDP. ATP + CDP <=> ADP + CTP (R00570, EC 2.7.4.6). Catalysed by nucleoside-diphosphate kinase: ACP86_18455.

Adenine ribonucleotide biosynthesis, IMP => ADP,ATP (module M00049, complete in this genome):
1. IMP => N6-(1,2-Dicarboxyethyl)-AMP. GTP + IMP + L-Aspartate <=> GDP + Orthophosphate + N6-(1,2-Dicarboxyethyl)-AMP (R01135, EC 6.3.4.4). Catalysed by adenylosuccinate synthase: ACP86_02835.
2. N6-(1,2-Dicarboxyethyl)-AMP => AMP. N6-(1,2-Dicarboxyethyl)-AMP <=> Fumarate + AMP (R01083, EC 4.3.2.2). Catalysed by adenylosuccinate lyase: ACP86_00585.
3. AMP <=> ADP. ATP + AMP <=> 2 ADP (R00127, EC 2.7.4.3). Catalysed by adenylate kinase: ACP86_15105.
4. ADP <=> ATP. ATP + NDP <=> ADP + Nucleoside triphosphate (R00331, EC 2.7.4.6). Catalysed by nucleoside-diphosphate kinase: ACP86_18455.

Adenine ribonucleotide degradation, AMP => Urate (module M00958, partly present):
1. AMP => IMP. Reaction R00181.
2. IMP => Inosine. IMP + H2O <=> Inosine + Orthophosphate (R01126, EC 3.1.3.5). Catalysed by 5'/3'-nucleotidase: ACP86_10375, ACP86_17405.
3. From the substrate of step 1: AMP => Adenosine. AMP + H2O <=> Adenosine + Orthophosphate (R00183, EC 3.1.3.5). Catalysed by 5'/3'-nucleotidase: ACP86_10375, ACP86_17405.
4. Adenosine => Inosine. Adenosine + H2O <=> Inosine + Ammonia (R01560, EC 3.5.4.4). Catalysed by purine-nucleoside/S-methyl-5'-thioadenosine phosphorylase / adenosine deaminase: ACP86_14045.
5. Inosine <=> Hypoxanthine. Inosine + Orthophosphate <=> Hypoxanthine + alpha-D-Ribose 1-phosphate (R01863, EC 2.4.2.1). Catalysed by purine-nucleoside/S-methyl-5'-thioadenosine phosphorylase / adenosine deaminase: ACP86_14045; purine/pyrimidine-nucleoside phosphorylase: ACP86_03295.
6. Hypoxanthine => Xanthine. Reaction R01768 or R01769.
7. Xanthine => Urate. Reaction R02103 or R02107.

Guanine ribonucleotide degradation, GMP => Urate (module M00959, partly present):
1. GMP => Guanosine. GMP + H2O <=> Guanosine + Orthophosphate (R01227, EC 3.1.3.5). Catalysed by 5'/3'-nucleotidase: ACP86_10375, ACP86_17405.
2. Guanosine <=> Guanine. Guanosine + Orthophosphate <=> Guanine + alpha-D-Ribose 1-phosphate (R02147, EC 2.4.2.1). Catalysed by purine-nucleoside/S-methyl-5'-thioadenosine phosphorylase / adenosine deaminase: ACP86_14045; purine/pyrimidine-nucleoside phosphorylase: ACP86_03295.
3. Guanine => Xanthine. Guanine + H2O <=> Xanthine + Ammonia (R01676, EC 3.5.4.3). Catalysed by guanine deaminase: ACP86_18195.
4. Xanthine => Urate. Reaction R02103 or R02107.

Further reactions:
  AMP => Adenine. AMP + H2O <=> Adenine + D-Ribose 5-phosphate (R00182, EC 3.2.2.4). Catalysed by pyrimidine/purine-5'-nucleotide nucleosidase: ACP86_07560.
  Adenine <=> AMP. AMP + Diphosphate <=> Adenine + 5-Phospho-alpha-D-ribose 1-diphosphate (R00190, EC 2.4.2.7). Catalysed by adenine phosphoribosyltransferase: ACP86_03075.
  Hypoxanthine => IMP. IMP + Diphosphate <=> Hypoxanthine + 5-Phospho-alpha-D-ribose 1-diphosphate (R01132, EC 2.4.2.8). Catalysed by hypoxanthine phosphoribosyltransferase: ACP86_07295.
  dGMP => Deoxyguanosine. dGMP + H2O <=> Deoxyguanosine + Orthophosphate (R01968, EC 3.1.3.5, 3.1.3.89). Catalysed by 5'/3'-nucleotidase: ACP86_10375, ACP86_17405; 5'-deoxynucleotidase: ACP86_10055.
  Guanine => GMP. GMP + Diphosphate <=> Guanine + 5-Phospho-alpha-D-ribose 1-diphosphate (R01229, EC 2.4.2.8). Catalysed by hypoxanthine phosphoribosyltransferase: ACP86_07295.
  dGMP <=> dGDP. ATP + dGMP <=> ADP + dGDP (R02090, EC 2.7.4.8). Catalysed by guanylate kinase: ACP86_12640.
  CMP => Cytosine. CMP + H2O <=> Cytosine + D-Ribose 5-phosphate (R00510, EC 3.2.2.10). Catalysed by pyrimidine/purine-5'-nucleotide nucleosidase: ACP86_07560.
  Cytosine => Uracil. Cytosine + H2O <=> Uracil + Ammonia (R00974, EC 3.5.4.1). Catalysed by cytosine/creatinine deaminase: ACP86_11315.
  Uracil => UMP. UMP + Diphosphate <=> Uracil + 5-Phospho-alpha-D-ribose 1-diphosphate (R00966, EC 2.4.2.9). Catalysed by uracil phosphoribosyltransferase: upp (ACP86_01670); pyrimidine operon attenuation protein / uracil phosphoribosyltransferase: ACP86_08070.
  UMP => Uridine. UMP + H2O <=> Uridine + Orthophosphate (R00963, EC 3.1.3.5). Catalysed by 5'/3'-nucleotidase: ACP86_10375, ACP86_17405.
  UMP => Uracil. UMP + H2O <=> Uracil + D-Ribose 5-phosphate (R12955, EC 3.2.2.10). Catalysed by pyrimidine/purine-5'-nucleotide nucleosidase: ACP86_07560.
  Uridine <=> Uracil. Uridine + Orthophosphate <=> Uracil + alpha-D-Ribose 1-phosphate (R01876, EC 2.4.2.2). Catalysed by purine/pyrimidine-nucleoside phosphorylase: ACP86_03295.
  CMP => Cytidine. CMP + H2O <=> Cytidine + Orthophosphate (R00511, EC 3.1.3.5). Catalysed by 5'/3'-nucleotidase: ACP86_10375, ACP86_17405.
  CMP <=> CDP. ATP + CMP <=> ADP + CDP (R00512, EC 2.7.4.25). Catalysed by CMP/dCMP kinase: ACP86_17835.
  Cytidine <=> Cytosine. Cytidine + Orthophosphate <=> Cytosine + alpha-D-Ribose 1-phosphate (R02296, EC 2.4.2.2). Catalysed by purine/pyrimidine-nucleoside phosphorylase: ACP86_03295.
  dUMP => dUDP. ATP + dUMP <=> ADP + dUDP (R02098, EC 2.7.4.9). Catalysed by dTMP kinase: ACP86_01195.
  dUMP => Deoxyuridine. dUMP + H2O <=> Deoxyuridine + Orthophosphate (R02102, EC 3.1.3.5, 3.1.3.89). Catalysed by 5'/3'-nucleotidase: ACP86_10375, ACP86_17405; 5'-deoxynucleotidase: ACP86_10055.
  dCMP => Deoxycytidine. dCMP + H2O <=> Deoxycytidine + Orthophosphate (R01664, EC 3.1.3.5, 3.1.3.89). Catalysed by 5'/3'-nucleotidase: ACP86_10375, ACP86_17405; 5'-deoxynucleotidase: ACP86_10055.
  dCMP <=> dCDP. ATP + dCMP <=> ADP + dCDP (R01665, EC 2.7.4.25). Catalysed by CMP/dCMP kinase: ACP86_17835.
  dCTP => dUTP. dCTP + H2O <=> dUTP + Ammonia (R02325, EC 3.5.4.13). Catalysed by dCTP deaminase: dcd (ACP86_17480).
  dTMP => Thymidine. dTMP + H2O <=> Thymidine + Orthophosphate (R01569, EC 3.1.3.5, 3.1.3.89). Catalysed by 5'/3'-nucleotidase: ACP86_10375, ACP86_17405; 5'-deoxynucleotidase: ACP86_10055.
  dTMP => Thymine. dTMP + H2O <=> Thymine + 2-Deoxy-D-ribose 1-phosphate (R12956, EC 3.2.2.10). Catalysed by pyrimidine/purine-5'-nucleotide nucleosidase: ACP86_07560.
  Thymidine <=> Thymine. Thymidine + Orthophosphate <=> Thymine + 2-Deoxy-D-ribose 1-phosphate (R01570, EC 2.4.2.2, 2.4.2.4). Catalysed by thymidine phosphorylase: ACP86_11745; purine/pyrimidine-nucleoside phosphorylase: ACP86_03295.
  dTTP => dTMP. dTTP + H2O <=> dTMP + Diphosphate (R11323, EC 3.6.1.9). Catalysed by nucleoside triphosphate diphosphatase: ACP86_15080.
  Adenosine <=> Adenine. Adenosine + Orthophosphate <=> Adenine + alpha-D-Ribose 1-phosphate (R01561, EC 2.4.2.1). Catalysed by purine-nucleoside/S-methyl-5'-thioadenosine phosphorylase / adenosine deaminase: ACP86_14045; purine/pyrimidine-nucleoside phosphorylase: ACP86_03295.
  Xanthine => Xanthosine 5'-phosphate. Xanthosine 5'-phosphate + Diphosphate <=> Xanthine + 5-Phospho-alpha-D-ribose 1-diphosphate (R02142, EC 2.4.2.8). Catalysed by hypoxanthine phosphoribosyltransferase: ACP86_07295.
  Xanthosine 5'-phosphate => Xanthosine. Xanthosine 5'-phosphate + H2O <=> Xanthosine + Orthophosphate (R02719, EC 3.1.3.5). Catalysed by 5'/3'-nucleotidase: ACP86_10375, ACP86_17405.
  Xanthosine <=> Xanthine. Xanthosine + Orthophosphate <=> Xanthine + alpha-D-Ribose 1-phosphate (R02297, EC 2.4.2.1). Catalysed by purine/pyrimidine-nucleoside phosphorylase: ACP86_03295.
  ATP => AMP. ATP + H2O <=> AMP + Diphosphate (R00087, EC 3.6.1.9). Catalysed by nucleoside triphosphate diphosphatase: ACP86_15080.
  GTP => GMP. GTP + H2O <=> GMP + Diphosphate (R00426, EC 3.6.1.9). Catalysed by nucleoside triphosphate diphosphatase: ACP86_15080.
  UTP => UMP. UTP + H2O <=> UMP + Diphosphate (R00662, EC 3.6.1.9). Catalysed by nucleoside triphosphate diphosphatase: ACP86_15080.
  CTP => CMP. CTP + H2O <=> CMP + Diphosphate (R00515, EC 3.6.1.9). Catalysed by nucleoside triphosphate diphosphatase: ACP86_15080.
  XTP => Xanthosine 5'-phosphate. XTP + H2O <=> Xanthosine 5'-phosphate + Diphosphate (R02720, EC 3.6.1.66). Catalysed by XTP/dITP diphosphohydrolase: ACP86_12530.
  dIDP <=> dITP. ATP + dIDP <=> ADP + dITP (R03530, EC 2.7.4.6). Catalysed by nucleoside-diphosphate kinase: ACP86_18455.
  dITP => 2'-Deoxyinosine 5'-phosphate. dITP + H2O <=> 2'-Deoxyinosine 5'-phosphate + Diphosphate (R03531, EC 3.6.1.66). Catalysed by XTP/dITP diphosphohydrolase: ACP86_12530.
  2'-Deoxyinosine 5'-phosphate => Deoxyinosine. 2'-Deoxyinosine 5'-phosphate + H2O <=> Deoxyinosine + Orthophosphate (R12958, EC 3.1.3.5, 3.1.3.89). Catalysed by 5'/3'-nucleotidase: ACP86_10375, ACP86_17405; 5'-deoxynucleotidase: ACP86_10055.
  IDP <=> ITP. ATP + IDP <=> ADP + ITP (R00722, EC 2.7.4.6). Catalysed by nucleoside-diphosphate kinase: ACP86_18455.
  dAMP <=> dADP. ATP + dAMP <=> ADP + dADP (R01547, EC 2.7.4.3). Catalysed by adenylate kinase: ACP86_15105.
  dAMP => Deoxyadenosine. dAMP + H2O <=> Deoxyadenosine + Orthophosphate (R02088, EC 3.1.3.5, 3.1.3.89). Catalysed by 5'/3'-nucleotidase: ACP86_10375, ACP86_17405; 5'-deoxynucleotidase: ACP86_10055.

Modules complete in this genome:
  Adenine ribonucleotide biosynthesis, IMP => ADP,ATP (M00049)
  Guanine ribonucleotide biosynthesis, IMP => GDP,GTP (M00050)
  Pyrimidine ribonucleotide biosynthesis, UMP => UDP/UTP,CDP/CTP (M00052)
  Deoxyribonucleotide biosynthesis, ADP/GDP/CDP/UDP => dATP/dGTP/dCTP/dUTP (M00053)
  Pyrimidine deoxyribonucleotide biosynthesis, UDP => dTTP (M00938)
